# Biosynthesis of amino acids - Solea senegalensis (Senegalese sole)
KEGG pathway ssen01230
Organism: Solea senegalensis (Senegalese sole) (Eukaryotes > Animals > Fishes > other Teleostei)
Genes are placed on KEGG's reference pathway by orthology. The organism may not use every step.
Class: Pathway map

This map presents a modular architecture of the biosynthesis pathways of twenty amino acids, which may be viewed as consisting of the core part and its extensions. The core part is the KEGG module for conversion of three-carbon compounds from glyceraldehyde-3P to pyruvate, together with the pathways around serine and glycine. This KEGG module is the most conserved one in the KEGG MODULE database and is found in almost all the completely sequenced genomes. The extensions are the pathways containing the reaction modules RM001, RM033, RM032, and RM002 for biosynthesis of branched-chain amino acids (left) and basic amino acids (bottom), and the pathways for biosynthesis of histidine and aromatic amino acids (top right). It is interesting to note that the so-called essential amino acids that cannot be synthesized in human and other organisms generally appear in these extensions. Furthermore, the bottom extension of basic amino acids appears to be most divergent containing multiple pathways for lysine biosynthesis and multiple gene sets for arginine biosynthesis.

Glycolysis, core module involving three-carbon compounds (module M00002, complete in this genome)
Step 1: Glycerone phosphate <=> D-Glyceraldehyde 3-phosphate. D-Glyceraldehyde 3-phosphate <=> Glycerone phosphate (R01015, EC 5.3.1.1). Catalysed by triosephosphate isomerase (TIM): tpi1b (122775120), 122786665.
Step 2: D-Glyceraldehyde 3-phosphate <=> 3-Phospho-D-glyceroyl phosphate. D-Glyceraldehyde 3-phosphate + Orthophosphate + NAD+ <=> 3-Phospho-D-glyceroyl phosphate + NADH + H+ (R01061, EC 1.2.1.12). Catalysed by glyceraldehyde 3-phosphate dehydrogenase (phosphorylating): gapdh (122774921).
Step 3: 3-Phospho-D-glyceroyl phosphate <=> 3-Phospho-D-glycerate. ATP + 3-Phospho-D-glycerate <=> ADP + 3-Phospho-D-glyceroyl phosphate (R01512, EC 2.7.2.3). Catalysed by phosphoglycerate kinase: pgk1 (122780088).
Step 4: 3-Phospho-D-glycerate <=> 2-Phospho-D-glycerate. 2-Phospho-D-glycerate <=> 3-Phospho-D-glycerate (R01518, EC 5.4.2.11). Catalysed by 2,3-bisphosphoglycerate-dependent phosphoglycerate mutase: pgam2 (122758346), pgam1b (122770430), 122782318.
Step 5: 2-Phospho-D-glycerate <=> Phosphoenolpyruvate. 2-Phospho-D-glycerate <=> Phosphoenolpyruvate + H2O (R00658, EC 4.2.1.11). Catalysed by enolase 1/2/3: eno3 (122766057), eno1b (122768192), 122775229, eno1a (122777438), 122786657; enolase 4: eno4 (122762712).
Step 6: Phosphoenolpyruvate => Pyruvate. ATP + Pyruvate <=> ADP + Phosphoenolpyruvate (R00200, EC 2.7.1.40). Catalysed by pyruvate kinase: pkmb (122760723), 122764307, pkma (122772461), pklr (122775121), 122776338.

Urea cycle (module M00029, complete in this genome)
Step 1: Ammonia => Carbamoyl phosphate. 2 ATP + Ammonia + CO2 + H2O <=> 2 ADP + Orthophosphate + Carbamoyl phosphate (R00149, EC 6.3.4.16). Catalysed by carbamoyl-phosphate synthase (ammonia): cps1 (122765088).
Step 2: Carbamoyl phosphate + L-Ornithine => L-Citrulline. Carbamoyl phosphate + L-Ornithine <=> Orthophosphate + L-Citrulline (R01398, EC 2.1.3.3). Catalysed by ornithine carbamoyltransferase: otc (122760146).
Step 3: L-Citrulline + L-Aspartate => N-(L-Arginino)succinate. ATP + L-Citrulline + L-Aspartate <=> AMP + Diphosphate + N-(L-Arginino)succinate (R01954, EC 6.3.4.5). Catalysed by argininosuccinate synthase: ass1 (122758204).
Step 4: N-(L-Arginino)succinate => L-Arginine + Fumarate. N-(L-Arginino)succinate <=> Fumarate + L-Arginine (R01086, EC 4.3.2.1). Catalysed by argininosuccinate lyase: asl (122779351).
Step 5: L-Arginine => L-Ornithine + Urea. L-Arginine + H2O <=> L-Ornithine + Urea (R00551, EC 3.5.3.1). Catalysed by arginase: arg1 (122758819), arg2 (122782915).

Pentose phosphate pathway, non-oxidative phase, fructose-6P => ribose-5P (module M00007, complete in this genome)
Step 1: D-Fructose 6-phosphate + D-Glyceraldehyde 3-phosphate <=> D-Erythrose 4-phosphate + D-Xylulose 5-phosphate (R01067, EC 2.2.1.1). Catalysed by transketolase: tkta (122767895), tktb (122777170), 122777595.
Step 2: D-Erythrose 4-phosphate + D-Fructose 6-phosphate <=> Sedoheptulose 7-phosphate + D-Glyceraldehyde 3-phosphate. Sedoheptulose 7-phosphate + D-Glyceraldehyde 3-phosphate <=> D-Erythrose 4-phosphate + D-Fructose 6-phosphate (R08575, EC 2.2.1.2). Catalysed by transaldolase: taldo1 (122772502).
Step 3: Sedoheptulose 7-phosphate + D-Glyceraldehyde 3-phosphate <=> D-Ribose 5-phosphate + D-Xylulose 5-phosphate (R01641, EC 2.2.1.1). Catalysed by transketolase: tkta, tktb, 122777595.
Step 4: D-Xylulose 5-phosphate <=> D-Ribulose 5-phosphate. D-Ribulose 5-phosphate <=> D-Xylulose 5-phosphate (R01529, EC 5.1.3.1). Catalysed by ribulose-phosphate 3-epimerase: rpe (122765629).
Step 5: D-Ribulose 5-phosphate <=> D-Ribose 5-phosphate. D-Ribose 5-phosphate <=> D-Ribulose 5-phosphate (R01056, EC 5.3.1.6). Catalysed by ribose 5-phosphate isomerase A: rpia (122783487).

Citrate cycle, first carbon oxidation, oxaloacetate => 2-oxoglutarate (module M00010, complete in this genome)
Step 1: Oxaloacetate + Acetyl-CoA => Citrate. Citrate + CoA <=> Acetyl-CoA + H2O + Oxaloacetate (R00351, EC 2.3.3.1). Catalysed by citrate synthase: cs (122777213).
Step 2: Citrate => Isocitrate. Citrate <=> cis-Aconitate + H2O (R01325, EC 4.2.1.3). Catalysed by aconitate hydratase: 122761450, aco1 (122766894), 122785632. Then: Isocitrate <=> cis-Aconitate + H2O (R01900, EC 4.2.1.3). Catalysed by aconitate hydratase: 122761450, aco1, 122785632. Alternatively: Citrate <=> Isocitrate (R01324, EC 4.2.1.3). Catalysed by aconitate hydratase: 122761450, aco1, 122785632.
Step 3: Isocitrate => 2-Oxoglutarate. Isocitrate + NADP+ <=> Oxalosuccinate + NADPH + H+ (R01899, EC 1.1.1.42). Catalysed by isocitrate dehydrogenase: idh1 (122762131), 122772621, idh2 (122775606). Then: Oxalosuccinate <=> 2-Oxoglutarate + CO2 (R00268, EC 1.1.1.42). Catalysed by isocitrate dehydrogenase: idh1, 122772621, idh2. Alternatively: Isocitrate + NADP+ <=> 2-Oxoglutarate + CO2 + NADPH + H+ (R00267, EC 1.1.1.42). Catalysed by isocitrate dehydrogenase: idh1, 122772621, idh2. Alternatively: Isocitrate + NAD+ <=> 2-Oxoglutarate + CO2 + NADH + H+ (R00709, EC 1.1.1.41). Catalysed by isocitrate dehydrogenase (NAD+): idh3b (122768437), idh3a (122775375), 122776836, idh3g (122776999).

Serine biosynthesis, glycerate-3P => serine (module M00020, complete in this genome)
Step 1: 3-Phospho-D-glycerate <=> 3-Phosphonooxypyruvate. 3-Phospho-D-glycerate + NAD+ <=> 3-Phosphonooxypyruvate + NADH + H+ (R01513, EC 1.1.1.95). Catalysed by D-3-phosphoglycerate dehydrogenase / 2-oxoglutarate reductase: phgdh (122764437).
Step 2: 3-Phosphonooxypyruvate <=> O-Phospho-L-serine. O-Phospho-L-serine + 2-Oxoglutarate <=> 3-Phosphonooxypyruvate + L-Glutamate (R04173, EC 2.6.1.52). Catalysed by phosphoserine aminotransferase: psat1 (122769011).
Step 3: O-Phospho-L-serine => L-Serine. O-Phospho-L-serine + H2O <=> L-Serine + Orthophosphate (R00582, EC 3.1.3.3). Catalysed by phosphoserine phosphatase: psph (122760613).

Proline biosynthesis, glutamate => proline (module M00015, complete in this genome)
Step 1: L-Glutamate => L-Glutamyl 5-phosphate. ATP + L-Glutamate <=> ADP + L-Glutamyl 5-phosphate (R00239, EC 2.7.2.11). Catalysed by delta-1-pyrroline-5-carboxylate synthetase: aldh18a1 (122759234), 122782278.
Step 2: L-Glutamyl 5-phosphate => L-Glutamate 5-semialdehyde. L-Glutamate 5-semialdehyde + Orthophosphate + NADP+ <=> L-Glutamyl 5-phosphate + NADPH + H+ (R03313, EC 1.2.1.41). Catalysed by delta-1-pyrroline-5-carboxylate synthetase: aldh18a1, 122782278.
Step 3: L-Glutamate 5-semialdehyde => (S)-1-Pyrroline-5-carboxylate. L-Glutamate 5-semialdehyde <=> (S)-1-Pyrroline-5-carboxylate + H2O (R03314). Non-enzymatic.
Step 4: (S)-1-Pyrroline-5-carboxylate => L-Proline. L-Proline + NADP+ <=> (S)-1-Pyrroline-5-carboxylate + NADPH + H+ (R01251, EC 1.5.1.2). Catalysed by pyrroline-5-carboxylate reductase: pycr1b (122771541), pycr3 (122781208), pycr1a (122784915).

Cysteine biosynthesis, homocysteine + serine => cysteine (module M00338, complete in this genome)
Step 1: L-Serine + L-Homocysteine => L-Cystathionine. L-Serine + L-Homocysteine <=> L-Cystathionine + H2O (R01290, EC 4.2.1.22). Catalysed by cystathionine beta-synthase: 122765284.
Step 2: L-Cystathionine => L-Cysteine. L-Cystathionine + H2O <=> L-Cysteine + Ammonia + 2-Oxobutanoate (R01001, EC 4.4.1.1). Catalysed by cystathionine gamma-lyase: cth (122781240).

Further reactions
3-Methyl-2-oxobutanoic acid <=> L-Valine. L-Valine + 2-Oxoglutarate <=> 3-Methyl-2-oxobutanoic acid + L-Glutamate (R01214, EC 2.6.1.42). Catalysed by branched-chain amino acid aminotransferase: bcat1 (122766927), 122785094.
(S)-3-Methyl-2-oxopentanoic acid <=> L-Isoleucine. L-Isoleucine + 2-Oxoglutarate <=> (S)-3-Methyl-2-oxopentanoic acid + L-Glutamate (R02199, EC 2.6.1.42). Catalysed by branched-chain amino acid aminotransferase: bcat1, 122785094.
L-Homocysteine => L-Methionine. 5-Methyltetrahydrofolate + L-Homocysteine <=> Tetrahydrofolate + L-Methionine (R00946, EC 2.1.1.13). Catalysed by 5-methyltetrahydrofolate--homocysteine methyltransferase: mtr (122759402).
L-Glutamate => N-Acetyl-L-glutamate. Acetyl-CoA + L-Glutamate <=> CoA + N-Acetyl-L-glutamate (R00259, EC 2.3.1.1). Catalysed by N-acetylglutamate synthase: nags (122785842).
L-Threonine => 2-Oxobutanoate. L-Threonine <=> 2-Oxobutanoate + Ammonia (R00996, EC 4.3.1.19). Catalysed by threonine dehydratase: 122781927; L-serine/L-threonine ammonia-lyase: 122769170, sdsl (122783457).
L-Methionine => S-Adenosyl-L-methionine. Orthophosphate + Diphosphate + S-Adenosyl-L-methionine <=> ATP + L-Methionine + H2O (R00177, EC 2.5.1.6). Catalysed by S-adenosylmethionine synthetase: 122759162, mat2ab (122769885), mat2b (122780188), 122781802, mat2aa (122782178).
N-Acetylornithine => L-Ornithine. N-Acetylornithine + H2O <=> Acetate + L-Ornithine (R00669, EC 3.5.1.14). Catalysed by aminoacylase: 122768796.
D-Fructose 6-phosphate <=> D-Fructose 1,6-bisphosphate. ATP + D-Fructose 6-phosphate <=> ADP + D-Fructose 1,6-bisphosphate (R00756, EC 2.7.1.11). Catalysed by 6-phosphofructokinase 1: pfkla (122765084), pfkpa (122765097), pfkmb (122768259), 122770465, 122777079.
D-Fructose 1,6-bisphosphate <=> D-Glyceraldehyde 3-phosphate. D-Fructose 1,6-bisphosphate <=> Glycerone phosphate + D-Glyceraldehyde 3-phosphate (R01068, EC 4.1.2.13). Catalysed by fructose-bisphosphate aldolase, class I: aldoab (122759738), 122762714, 122762861, aldoca (122773114), aldob (122778439), aldocb (122779876).
Phenylpyruvate => L-Phenylalanine. L-Phenylalanine + 2-Oxoglutarate <=> Phenylpyruvate + L-Glutamate (R00694, EC 2.6.1.1). Catalysed by aspartate aminotransferase, cytoplasmic: 122771430, got1 (122781664); aspartate aminotransferase, mitochondrial: 122772839.
3-(4-Hydroxyphenyl)pyruvate => L-Tyrosine. L-Tyrosine + 2-Oxoglutarate <=> 3-(4-Hydroxyphenyl)pyruvate + L-Glutamate (R00734, EC 2.6.1.1). Catalysed by aspartate aminotransferase, cytoplasmic: 122771430, got1; aspartate aminotransferase, mitochondrial: 122772839.
D-Ribose 5-phosphate => 5-Phospho-alpha-D-ribose 1-diphosphate. ATP + D-Ribose 5-phosphate <=> AMP + 5-Phospho-alpha-D-ribose 1-diphosphate (R01049, EC 2.7.6.1). Catalysed by ribose-phosphate pyrophosphokinase: 122765259, prps1b (122778734).
Pyruvate => Oxaloacetate. ATP + Pyruvate + HCO3- <=> ADP + Orthophosphate + Oxaloacetate (R00344, EC 6.4.1.1). Catalysed by pyruvate carboxylase: 122766696.
L-Aspartate <=> Oxaloacetate. L-Aspartate + 2-Oxoglutarate <=> Oxaloacetate + L-Glutamate (R00355, EC 2.6.1.1). Catalysed by aspartate aminotransferase, cytoplasmic: 122771430, got1; aspartate aminotransferase, mitochondrial: 122772839.
L-Aspartate => L-Asparagine. ATP + L-Aspartate + L-Glutamine + H2O <=> AMP + Diphosphate + L-Asparagine + L-Glutamate (R00578, EC 6.3.5.4). Catalysed by asparagine synthase (glutamine-hydrolysing): asns (122786767).
L-Glutamate => L-Glutamine. ATP + L-Glutamate + Ammonia <=> ADP + Orthophosphate + L-Glutamine (R00253, EC 6.3.1.2). Catalysed by glutamine synthetase: 122758248, 122759923, 122777376.
L-Threonine <=> Glycine. L-Threonine <=> Glycine + Acetaldehyde (R00751, EC 4.1.2.48). Catalysed by threonine aldolase: 122758890.
Glycine <=> L-Serine. 5,10-Methylenetetrahydrofolate + Glycine + H2O <=> Tetrahydrofolate + L-Serine (R00945, EC 2.1.2.1). Catalysed by glycine hydroxymethyltransferase: shmt2 (122768295), 122776839, shmt1 (122785175).
L-Serine => Pyruvate. L-Serine <=> Pyruvate + Ammonia (R00220, EC 4.3.1.17, 4.3.1.19). Catalysed by threonine dehydratase: 122781927; L-serine/L-threonine ammonia-lyase: 122769170, sdsl.
2-Oxoglutarate <=> L-Glutamate. L-Alanine + 2-Oxoglutarate <=> Pyruvate + L-Glutamate (R00258, EC 2.6.1.2). Catalysed by alanine transaminase: 122767310, gpt (122776086), si:ch211-217a12.1 (122778430), 122780365, 122781337.
(S)-1-Pyrroline-5-carboxylate => L-Proline. L-Proline + NAD+ <=> (S)-1-Pyrroline-5-carboxylate + NADH + H+ (R01248, EC 1.5.1.2). Catalysed by pyrroline-5-carboxylate reductase: pycr1b, pycr3, pycr1a.
L-Phenylalanine => L-Tyrosine. Tetrahydrobiopterin + L-Phenylalanine + Oxygen <=> Dihydrobiopterin + L-Tyrosine + H2O (R01795, EC 1.14.16.1). Catalysed by phenylalanine-4-hydroxylase: pah (122766056).
L-Leucine <=> 4-Methyl-2-oxopentanoate. L-Leucine + 2-Oxoglutarate <=> 4-Methyl-2-oxopentanoate + L-Glutamate (R01090, EC 2.6.1.42). Catalysed by branched-chain amino acid aminotransferase: bcat1, 122785094.

Modules complete in this genome
Serine biosynthesis, glycerate-3P => serine (M00020)
Urea cycle (M00029)
Cysteine biosynthesis, homocysteine + serine => cysteine (M00338)
Citrate cycle, first carbon oxidation, oxaloacetate => 2-oxoglutarate (M00010)
Glycolysis, core module involving three-carbon compounds (M00002)
PRPP biosynthesis, ribose-5P => PRPP (M00005)
Pentose phosphate pathway, non-oxidative phase, fructose-6P => ribose-5P (M00007)
Proline biosynthesis, glutamate => proline (M00015)
Arginine biosynthesis, ornithine => arginine (M00844)
